Organism: Homo sapiens
Category: Metabolic

Reactions and transport:
1. NADH + Dihydroxyacetone phosphate + Hydrogen Ion => NAD + Glycerol 3-phosphate; enzyme: Glycerol-3-phosphate dehydrogenase [NAD(+)], cytoplasmic (GPD1)
2. Tetracosanoyl-CoA + Glycerol 3-phosphate => Coenzyme A + LPA(24:0/0:0); enzyme: Glycerol-3-phosphate acyltransferase 1, mitochondrial (GPAM)
3. LPA(24:0/0:0) + Stearidonoyl-CoA => Coenzyme A + PA(24:0/18:4(6Z,9Z,12Z,15Z)); enzyme: 1-acyl-sn-glycerol-3-phosphate acyltransferase alpha (AGPAT1)
4. Water + PA(24:0/18:4(6Z,9Z,12Z,15Z)) => DG(24:0/18:4(6Z,9Z,12Z,15Z)/0:0) + Phosphate; enzyme: Phosphatidate phosphatase LPIN1 (LPIN1)
5. Eicosapentaenoyl-CoA + DG(24:0/18:4(6Z,9Z,12Z,15Z)/0:0) => Coenzyme A + TG(24:0/18:4(6Z,9Z,12Z,15Z)/20:5(5Z,8Z,11Z,14Z,17Z)); enzyme: Diacylglycerol O-acyltransferase 1 (DGAT1)

Linked pathways:
Glycolysis via Dihydroxyacetone phosphate

Proteins:
Glycerol-3-phosphate acyltransferase 1, mitochondrial (GPAM, Q9HCL2); Glycerol-3-phosphate dehydrogenase [NAD(+)], cytoplasmic (GPD1, P21695); 1-acyl-sn-glycerol-3-phosphate acyltransferase alpha (AGPAT1, Q99943); Diacylglycerol O-acyltransferase 1 (DGAT1, O75907); Phosphatidate phosphatase LPIN1 (LPIN1, Q14693)

Metabolites:
Coenzyme A; DG(24:0/18:4(6Z,9Z,12Z,15Z)/0:0); Dihydroxyacetone phosphate; Eicosapentaenoyl-CoA; Glycerol 3-phosphate; Hydrogen Ion; LPA(24:0/0:0); NAD; NADH; PA(24:0/18:4(6Z,9Z,12Z,15Z)); Phosphate; Stearidonoyl-CoA; TG(24:0/18:4(6Z,9Z,12Z,15Z)/20:5(5Z,8Z,11Z,14Z,17Z)); Tetracosanoyl-CoA; Water

Description:
A triglyceride (TG, triacylglycerol, TAG, or triacylglyceride) is an ester derived from glycerol and three fatty acids. Triglycerides are the main constituents of body fat in humans and other animals, as well as vegetable fat. They are also present in the blood to enable the bidirectional transference of adipose fat and blood glucose from the liver, and are a major component of human skin oils. (Wikipedia) De novo biosynthesis of triglycerides is also known as the phosphatidic acid pathway, and it is mainly associated with the liver and adipose tissue. All membrane-localized enzymes are coloured dark green in the image. First, dihydroxyacetone phosphate (or glycerone phosphate) from glycolysis is used by the cytosolic enzyme glycerol-3-phosphate dehydrogenase [NAD(+)] to synthesize sn-glycerol 3-phosphate. Second, the mitochondrial outer membrane enzyme glycerol-3-phosphate acyltransferase esterifies an acyl-group to the sn-1 position of sn-glycerol 3-phosphate to form 1-acyl-sn-glycerol 3-phosphate (lysophosphatidic acid or LPA). The next three steps are localized to the endoplasmic reticulum membrane. The enzyme 1-acyl-sn-glycerol-3-phosphate acyltransferase converts LPA into phosphatidic acid (1,2-diacyl-sn-glycerol 3-phosphate) by esterifying an acyl-group to the sn-2 position of the glycerol backbone. Next, magnesium-dependent phosphatidate phosphatase catalyzes the conversion of phosphatidic acid into diacylglycerol. Last, the enzyme diacylglycerol O-acyltransferase synthesizes triacylglycerol from diacylglycerol and a fatty acyl-CoA.

References:
PMID 18238778, PMID 21873652, PMID 16214399, PMID 8944226, PMID 24549054, PMID 7772607, PMID 14702039, PMID 17974005

Pathway: De Novo Triacylglycerol Biosynthesis TG(24:0/18:4(6Z,9Z,12Z,15Z)/20:5(5Z,8Z,11Z,14Z,17Z)) (SMP0020552, PW021427)